palmitate biosynthesis II (type II fatty acid synthase) in an organism or community that the file does not name
Subsystem of filtered-Reactions.tbl (DriesClose/Validation-PaRMMoSaHN), a genome-scale metabolic model of an organism or community that the file does not name. It holds 66 reactions and 7 genes.

- ATP + CoA + Butyrate → PPi + H+ + AMP + Butyryl-CoA in the cytosol. Butanoate:CoA ligase (AMP-forming) (EC 6.2.1.3), no gene assigned.
- ATP + CoA + Palmitate → PPi + H+ + AMP + Palmitoyl-CoA in the cytosol. Palmitate:CoA ligase (AMP-forming) (EC 6.2.1.3), no gene assigned.
- ATP + CoA + fa1 → PPi + AMP + fa1coa in the cytosol. FACOAL140(ISO) (EC 6.2.1.3), no gene assigned.
- ATP + CoA + fa4 → PPi + AMP + fa4coa in the cytosol. FACOAL150(anteiso) (EC 6.2.1.3), no gene assigned.
- ATP + CoA + fa3 → PPi + AMP + fa3coa in the cytosol. FACOAL150(ISO) (EC 6.2.1.3), no gene assigned.
- ATP + CoA + fa6 → PPi + AMP + fa6coa in the cytosol. FACOAL160(ISO) (EC 6.2.1.3), no gene assigned.
- ATP + CoA + fa12 → PPi + AMP + fa12coa in the cytosol. FACOAL170(anteiso) (EC 6.2.1.3), no gene assigned.
- ATP + CoA + fa11 → PPi + AMP + fa11coa in the cytosol. FACOAL170(ISO) (EC 6.2.1.3), no gene assigned.
- H+ + NADH + But-2-enoyl-[acyl-carrier protein] → NAD + Butyryl-ACP in the cytosol. Butyryl-[acyl-carrier protein]:malonyl-CoA C-acyltransferase(decarboxylating, oxoacyl- and enoyl-reducing) (EC 1.3.1.9), encoded by HFBJIN_05815 or HFBJIN_05820.
- H+ + Butyryl-ACP + Malonyl-acyl-carrierprotein- → CO2 + 3-Oxohexanoyl-[acp] + ACP in the cytosol. butyryl-[acyl-carrier protein]:malonyl-[acyl-carrier-protein] C-acyltransferase (decarboxylating) (EC 2.3.1.179, 2.3.1.41), encoded by HFBJIN_05810 or HFBJIN_05820 or HFBJIN_05830 or HFBJIN_20365.
- H+ + NADH + (2E)-Tetradecenoyl-[acp] → NAD + Myristoyl-ACP in the cytosol. Tetradecanoyl-[acyl-carrier protein]:malonyl-CoA C-acyltransferase(decarboxylating, oxoacyl- and enoyl-reducing) (EC 1.3.1.9), encoded by HFBJIN_05815 or HFBJIN_05820.
- H+ + Myristoyl-ACP + Malonyl-acyl-carrierprotein- → CO2 + 3-oxohexadecanoyl-acp + ACP in the cytosol. Tetradecanoyl-[acyl-carrier protein]:malonyl-[acyl-carrier-protein] C-acyltransferase (decarboxylating) (EC 2.3.1.179, 2.3.1.41), encoded by HFBJIN_05810 or HFBJIN_05820 or HFBJIN_05830 or HFBJIN_20365.
- H+ + NADH + (2E)-Dodecenoyl-[acp] → NAD + Dodecanoyl-ACP in the cytosol. Dodecanoyl-[acyl-carrier protein]:malonyl-CoA C-acyltransferase(decarboxylating, oxoacyl- and enoyl-reducing) (EC 1.3.1.9), encoded by HFBJIN_05815 or HFBJIN_05820.
- H+ + Dodecanoyl-ACP + Malonyl-acyl-carrierprotein- → CO2 + 3-oxotetradecanoyl-acp + ACP in the cytosol. dodecanoyl-[acyl-carrier-protein]:malonyl-[acyl-carrier-protein] C-acyltransferase (decarboxylating) (EC 2.3.1.179, 2.3.1.41), encoded by HFBJIN_05810 or HFBJIN_05820 or HFBJIN_05830 or HFBJIN_20365.
- H2O + Dodecanoyl-ACP → H+ + ACP + ddca in the cytosol. Dodecanoyl-[acyl-carrier-protein] hydrolase (EC 3.1.2.21), encoded by HFBJIN_03300 or HFBJIN_24465.
- ATP + CoA + ddca → PPi + H+ + AMP + Lauroyl-CoA in the cytosol. acyl-coenzyme A ligase (EC 6.2.1.3), no gene assigned.
- H+ + NADH + (2E)-Octenoyl-[acp] → NAD + Octanoyl-ACP in the cytosol. Octanoyl-[acyl-carrier protein]:malonyl-CoA C-acyltransferase(decarboxylating, oxoacyl- and enoyl-reducing) (EC 1.3.1.9), encoded by HFBJIN_05815 or HFBJIN_05820.
- H+ + Octanoyl-ACP + Malonyl-acyl-carrierprotein- → CO2 + 3-oxodecanoyl-acp + ACP in the cytosol. Octanoyl-[acyl-carrier protein]:malonyl-[acyl-carrier-protein] C-acyltransferase (decarboxylating) (EC 2.3.1.179, 2.3.1.41), encoded by HFBJIN_05810 or HFBJIN_05820 or HFBJIN_05830 or HFBJIN_20365.
- H+ + NADH + (2E)-Hexenoyl-[acp] → NAD + Hexanoyl-ACP in the cytosol. Hexanoyl-[acyl-carrier protein]:malonyl-CoA C-acyltransferase(decarboxylating, oxoacyl- and enoyl-reducing) (EC 1.3.1.9), encoded by HFBJIN_05815 or HFBJIN_05820.
- H+ + Hexanoyl-ACP + Malonyl-acyl-carrierprotein- → CO2 + 3-oxooctanoyl-acp + ACP in the cytosol. hexanoyl-[acyl-carrier protein]:malonyl-[acyl-carrier-protein] C-acyltransferase (decarboxylating) (EC 2.3.1.179, 2.3.1.41), encoded by HFBJIN_05810 or HFBJIN_05820 or HFBJIN_05830 or HFBJIN_20365.
- H+ + NADH + (2E)-Decenoyl-[acp] → NAD + Decanoyl-ACP in the cytosol. Decanoyl-[acyl-carrier protein]:malonyl-CoA C-acyltransferase(decarboxylating, oxoacyl- and enoyl-reducing) (EC 1.3.1.9), encoded by HFBJIN_05815 or HFBJIN_05820.
- H+ + Decanoyl-ACP + Malonyl-acyl-carrierprotein- → CO2 + 3-oxododecanoyl-acp + ACP in the cytosol. Decanoyl-[acyl-carrier protein]:malonyl-[acyl-carrier-protein] C-acyltransferase (decarboxylating) (EC 2.3.1.179, 2.3.1.41), encoded by HFBJIN_05810 or HFBJIN_05820 or HFBJIN_05830 or HFBJIN_20365.
- H+ + NADH + (2E)-Hexadecenoyl-[acp] → NAD + hexadecanoyl-acp in the cytosol. Hexadecanoyl-[acyl-carrier protein]:malonyl-CoA C-acyltransferase(decarboxylating, oxoacyl- and enoyl-reducing) (EC 1.3.1.9), encoded by HFBJIN_05815 or HFBJIN_05820.
- ATP + CoA + Myristic acid → PPi + H+ + AMP + Myristoyl-CoA in the cytosol. acyl-coenzyme A ligase (EC 6.2.1.3), no gene assigned.
- H+ + NADH + trans-2,3-Dehydroacyl-[acyl-carrier protein] → NAD + Acyl-[acyl-carrier protein] in the cytosol. acyl-[acyl-carrier-protein]:NAD+ oxidoreductase (EC 1.3.1.9), encoded by HFBJIN_05815.
- H+ + NADH + (2E)-Octadecenoyl-[acp] → NAD + Stearoyl-[acyl-carrier protein] in the cytosol. rxn07579 (EC 1.3.1.9), encoded by HFBJIN_05815.
- H+ + Malonyl-acyl-carrierprotein- + cis-dec-3-enoyl-[acyl-carrier protein] → CO2 + ACP + 3-oxo-cis-dodec-5-enoyl-[acyl-carrier protein] in the cytosol. 3-oxoacyl-[acyl-carrier-protein] synthase (n-C12:1) (EC 2.3.1.179, 2.3.1.41), encoded by HFBJIN_05830 or HFBJIN_20365.
- H+ + NADH + trans-3-cis-5-dodecenoyl-[acyl-carrier protein] ⇌ NAD + cis-dodec-5-enoyl-[acyl-carrier protein] in the cytosol. enoyl-[acyl-carrier-protein] reductase (NADH) (n-C12:1) (EC 1.3.1.9), encoded by HFBJIN_05815.
- H+ + Malonyl-acyl-carrierprotein- + cis-dodec-5-enoyl-[acyl-carrier protein] → CO2 + ACP + 3-oxo-cis-myristol-7-eoyl-[acyl-carrier protein] in the cytosol. 3-oxoacyl-[acyl-carrier-protein] synthase (n-C14:1) (EC 2.3.1.179, 2.3.1.41), encoded by HFBJIN_05830 or HFBJIN_20365.
- H+ + NADH + trans-3-cis-7-myristoleoyl-[acyl-carrier protein] ⇌ NAD + Tetradecenoyl-ACP in the cytosol. enoyl-[acyl-carrier-protein] reductase (NADH) (n-C14:1) (EC 1.3.1.9), encoded by HFBJIN_05815.
- H+ + Malonyl-acyl-carrierprotein- + Tetradecenoyl-ACP → CO2 + ACP + 3-oxo-cis-palm-9-eoyl-[acyl-carrier protein] in the cytosol. 3-oxoacyl-[acyl-carrier-protein] synthase (n-C16:1) (EC 2.3.1.179, 2.3.1.41), encoded by HFBJIN_05830 or HFBJIN_20365.
- H+ + NADH + (2E)-Hexadecenoyl-[acp] → NAD + Palmitoyl-ACP in the cytosol. trans hexadecenoyl-[acp] reductase (EC 1.3.1.9), encoded by HFBJIN_05815.
- H+ + Malonyl-acyl-carrierprotein- + Palmitoyl-ACP → CO2 + ACP + 3-Oxooctadecanoyl-[acyl-carrier protein] in the cytosol. 3-oxoacyl-[acyl-carrier-protein] synthase (n-C18:0) (EC 2.3.1.179, 2.3.1.41), encoded by HFBJIN_05830 or HFBJIN_20365.
- H+ + NADH + trans-3-cis-9-palmitoleoyl-[acyl-carrier protein] ⇌ NAD + Hexadecenoyl-ACP in the cytosol. enoyl-[acyl-carrier-protein] reductase (NADH) (n-C16:1) (EC 1.3.1.9), encoded by HFBJIN_05815.
- H+ + Malonyl-acyl-carrierprotein- + Hexadecenoyl-ACP → CO2 + ACP + 3-oxo-cis-vacc-11-enoyl-[acyl-carrier protein] in the cytosol. 3-oxoacyl-[acyl-carrier-protein] synthase (n-C18:1) (EC 2.3.1.179, 2.3.1.41), encoded by HFBJIN_05830 or HFBJIN_20365.
- H+ + NADH + trans-3-cis-11-vacceoyl-[acyl-carrier protein] ⇌ NAD + Octadecenoyl-ACP in the cytosol. enoyl-[acyl-carrier-protein] reductase (NADH) (n-C18:1) (EC 1.3.1.9), encoded by HFBJIN_05815.
- ATP [cytosol] + CoA [cytosol] + H+ [extracellular space] + Decanoate [extracellular space] → PPi [cytosol] + 2 H+ [cytosol] + AMP [cytosol] + Decanoyl-CoA [cytosol]. fatty-acid-CoA ligase (decanoate transport via vectoral Co-A coupling) (EC 6.2.1.3), no gene assigned.
- ATP [cytosol] + CoA [cytosol] + H+ [extracellular space] + ddca [extracellular space] → PPi [cytosol] + 2 H+ [cytosol] + AMP [cytosol] + Lauroyl-CoA [cytosol]. fatty-acid-CoA ligase (dodecanoate transport via vectoral Co-A coupling) (EC 6.2.1.3), no gene assigned.
- ATP [cytosol] + CoA [cytosol] + H+ [extracellular space] + Myristic acid [extracellular space] → PPi [cytosol] + 2 H+ [cytosol] + AMP [cytosol] + Myristoyl-CoA [cytosol]. fatty-acid-CoA ligase (tetradecanoate transport via vectoral Co-A coupling) (EC 6.2.1.3), no gene assigned.
- ATP [cytosol] + CoA [cytosol] + H+ [extracellular space] + tetradecenoate [extracellular space] → PPi [cytosol] + H+ [cytosol] + AMP [cytosol] + Tetradecenoyl-CoA [cytosol]. fatty-acid-CoA ligase (tetradecenoate transport via vectoral Co-A coupling) (EC 6.2.1.3), no gene assigned.
- ATP [cytosol] + CoA [cytosol] + H+ [extracellular space] + Palmitate [extracellular space] → PPi [cytosol] + 2 H+ [cytosol] + AMP [cytosol] + Palmitoyl-CoA [cytosol]. fatty-acid-CoA ligase (hexadecanoate transport via vectoral Co-A coupling) (EC 6.2.1.3), no gene assigned.
- ATP [cytosol] + CoA [cytosol] + H+ [extracellular space] + hexadecenoate [extracellular space] → PPi [cytosol] + H+ [cytosol] + AMP [cytosol] + Hexadecenoyl-CoA [cytosol]. fatty-acid-CoA ligase (hexadecenoate transport via vectoral Co-A coupling) (EC 6.2.1.3), no gene assigned.
- ATP [cytosol] + CoA [cytosol] + H+ [extracellular space] + ocdca [extracellular space] → PPi [cytosol] + 2 H+ [cytosol] + AMP [cytosol] + strcoa [cytosol]. fatty-acid-CoA ligase (octadecanoate transport via vectoral Co-A coupling) (EC 6.2.1.3), no gene assigned.
- ATP [cytosol] + CoA [cytosol] + H+ [extracellular space] + octadecenoate [extracellular space] → PPi [cytosol] + H+ [cytosol] + AMP [cytosol] + Octadecenoyl-CoA [cytosol]. fatty-acid-CoA ligase (octadecenoate transport via vectoral Co-A coupling) (EC 6.2.1.3), no gene assigned.
- ATP [cytosol] + CoA [cytosol] + H+ [extracellular space] + Hexanoate [extracellular space] → PPi [cytosol] + 2 H+ [cytosol] + AMP [cytosol] + Hexanoyl-CoA [cytosol]. fatty-acid-CoA ligase (hexanoate transport via vectoral Co-A coupling) (EC 6.2.1.3), no gene assigned.
- ATP [cytosol] + CoA [cytosol] + H+ [extracellular space] + octanoate [extracellular space] → PPi [cytosol] + 2 H+ [cytosol] + AMP [cytosol] + Octanoyl-CoA [cytosol]. fatty-acid-CoA ligase (octanoate transport via vectoral Co-A coupling) (EC 6.2.1.3), no gene assigned.
- ATP + CoA + octanoate → PPi + H+ + AMP + Octanoyl-CoA in the cytosol. octanoyl-CoA ligase (EC 6.2.1.3), no gene assigned.
- ATP + CoA + octadecynoate → PPi + AMP + Octadecynoyl-CoA in the cytosol. fatty-acid--CoA ligase (octadecynoate) (EC 6.2.1.3), no gene assigned.
- ATP + CoA + ocdca → PPi + H+ + AMP + strcoa in the cytosol. acyl-coenzyme A ligase (EC 6.2.1.3), no gene assigned.
- ATP + CoA + Decanoate → PPi + H+ + AMP + Decanoyl-CoA in the cytosol. fatty-acid--CoA ligase (decanoate), peroxisomal (EC 6.2.1.3), no gene assigned.
- ATP + CoA + Fatty acid (Iso-C16:1) ⇌ PPi + H+ + AMP + Iso-C16:1 CoA in the cytosol. fatty-acid--CoA ligase (Iso-C16:1) (EC 6.2.1.3), no gene assigned.
- ATP + CoA + Fatty acid (Anteiso-C17:1) ⇌ PPi + H+ + AMP + Anteiso-C17:1 CoA in the cytosol. fatty-acid--CoA ligase (anteiso-C17:1) (EC 6.2.1.3), no gene assigned.
- ATP + CoA + Fatty acid (Iso-C17:1) ⇌ PPi + H+ + AMP + Iso-C17:1 CoA in the cytosol. fatty-acid--CoA ligase (Iso-C17:1) (EC 6.2.1.3), no gene assigned.
- ATP + CoA + fa1 → PPi + AMP + Iso-C14:0 CoA in the cytosol. fatty-acid--CoA ligase (Iso-C14:0) (EC 6.2.1.3), no gene assigned.
- ATP + CoA + fa4 → PPi + AMP + Anteiso-C15:0 CoA in the cytosol. fatty-acid--CoA ligase (anteiso-C15:0) (EC 6.2.1.3), no gene assigned.
- ATP + CoA + fa3 → PPi + AMP + Iso-C15:0 CoA in the cytosol. fatty-acid--CoA ligase (Iso-C15:0) (EC 6.2.1.3), no gene assigned.
- ATP + CoA + fa6 → PPi + AMP + Iso-C16:0 CoA in the cytosol. fatty-acid--CoA ligase (Iso-C16:0) (EC 6.2.1.3), no gene assigned.
- ATP + CoA + fa11 → PPi + AMP + Iso-C17:0 CoA in the cytosol. fatty-acid--CoA ligase (Iso-C17:0) (EC 6.2.1.3), no gene assigned.
- ATP + CoA + Oleate → PPi + H+ + AMP + cis-octadec-9-enoyl-coa in the cytosol. acyl coa transferase (c18:1(c9)) (EC 6.2.1.3), no gene assigned.
- 12 H+ + 8 NADPH + 4 Malonyl-acyl-carrierprotein- + Iso-C6:0 ACP → 4 H2O + 4 CO2 + 8 NADP + 4 ACP + Iso-C14:0 ACP in the cytosol. b-ketoacyl synthetase (Iso-C14:0) (EC 2.3.1.179, 2.3.1.41), encoded by HFBJIN_05830 or HFBJIN_20365.
- 12 H+ + 8 NADPH + 4 Malonyl-acyl-carrierprotein- + Iso-C7:0 ACP → 4 H2O + 4 CO2 + 8 NADP + 4 ACP + iso-C15:0 ACP in the cytosol. b-ketoacyl synthetase (Iso-C15:0) (EC 2.3.1.179, 2.3.1.41), encoded by HFBJIN_05830 or HFBJIN_20365.
- 15 H+ + 10 NADPH + 5 Malonyl-acyl-carrierprotein- + Fatty Acid (n-C5:0 ACP) → 5 H2O + 5 CO2 + 10 NADP + 5 ACP + pentadecanoyl-ACP (n-C15:0ACP) in the cytosol. b-ketoacyl synthetase (C15:0) (EC 2.3.1.179, 2.3.1.41), encoded by HFBJIN_05830 or HFBJIN_20365.
- 15 H+ + 10 NADPH + 5 Malonyl-acyl-carrierprotein- + Iso-C6:0 ACP → 5 H2O + 5 CO2 + 10 NADP + 5 ACP + Iso-C16:0 ACP in the cytosol. b-ketoacyl synthetase (Iso-C16:0) (EC 2.3.1.179, 2.3.1.41), encoded by HFBJIN_05830 or HFBJIN_20365.
- 18 H+ + 12 NADPH + 6 Malonyl-acyl-carrierprotein- + Fatty Acid (n-C5:0 ACP) → 6 H2O + 6 CO2 + 12 NADP + 6 ACP + heptadecanoyl-ACP (n-C17:0ACP) in the cytosol. b-ketoacyl synthetase (C17:0) (EC 2.3.1.179, 2.3.1.41), encoded by HFBJIN_05830 or HFBJIN_20365.
- H+ + Malonyl-acyl-carrierprotein- → CO2 + Acetyl-ACP in the cytosol. MALONYL-ACPDECARBOX-RXN (EC 2.3.1.179, 2.3.1.41), encoded by HFBJIN_05830 or HFBJIN_20365.
- H+ + Malonyl-acyl-carrierprotein- + Acetyl-ACP → CO2 + Acetoacetyl-ACP + ACP in the cytosol. Acyl-[acyl-carrier-protein]:malonyl-[acyl-carrier-protein] C-acyltransferase (decarboxylating) (EC 2.3.1.179, 2.3.1.41), encoded by HFBJIN_05810 or HFBJIN_05820 or HFBJIN_05830 or HFBJIN_20365.